One subsystem of AGORA2 Enterococcus faecalis ATCC 29212, a genome-scale metabolic model of Enterococcus faecalis ATCC 29212, version 2.01: 20 reactions and 20 genes.

reaction | equation | compartment | EC | gene rule | PMID
ATP:2-deoxy-5-hydroxymethylcytidine-5-diphosphate phosphotransferase | 2-Deoxy-5-hydroxymethylcytidine-5-diphosphate + ATP <-> 2-Deoxy-5-hydroxymethylcytidine-5-triphosphate + ADP | cytosol | - | WP_010713791.1 | -
Cytosine Deaminase | cytosine + Water + proton -> Ammonium + uracil | cytosol | 3.5.4.1 | BQ6123_RS07455 or BQ6123_RS07395 or BQ6123_RS00115 or BQ6123_RS00110 | -
Pyrimidine-Nucleoside Phosphorylase (Uracil) | hydrogenphosphate + Uridine <-> alpha-D-Ribose 1-phosphate + uracil | cytosol | 2.4.2.2, 2.4.2.3 | WP_002356165.1 or BQ6123_RS10600 | -
pyrimidine nucleoside phosphorylase cytosine | cytosine + alpha-D-Ribose 1-phosphate <-> Cytidine + hydrogenphosphate | cytosol | 2.4.2.2 | BQ6123_RS10600 or WP_002356165.1 | -
Cytidine Deaminase | Cytidine + Water + proton -> Ammonium + Uridine | cytosol | 3.5.4.5 | (BQ6123_RS10590 or WP_002356167.1) or BQ6123_RS05170 | -
dCMP deaminase irreversible | dCMP + Water + proton -> dUMP + Ammonium | cytosol | - | BQ6123_RS09290 | -
5-Nucleotidase (dUMP) | dUMP + Water -> Deoxyuridine + hydrogenphosphate | cytosol | 3.1.3.5, 3.1.3.89 | BQ6123_RS10970 | -
dCTP aminohydrolase (dUMP-forming) | dCTP + 2 Water -> dUMP + Ammonium + Diphosphate | cytosol | - | BQ6123_RS10590 or WP_002356167.1 | -
NAD dependent dihydoorotic acid dehydrogenase | (S)-dihydroorotate + Nicotinamide adenine dinucleotide -> proton + Nicotinamide adenine dinucleotide - reduced + Orotate | cytosol | - | 1201292.3.3314_10.peg | -
Dihydropyrimidinase (5, 6-Dihydrouracil) | 5,6-dihydrouracil + Water -> N-carbamoyl-beta-alaninate + proton | cytosol | 3.5.2.2 | WP_016616770.1 or BQ6123_RS08815 | -
DUTP Diphosphatase | dUTP + Water -> dUMP + proton + Diphosphate | cytosol | 3.6.1.-, 3.6.1.23, 3.6.1.9 | BQ6123_RS11065 or (BQ6123_RS09340 or WP_002356708.1) | -
5-Methylcytosine aminohydrolase | 5-Methylcytosine + Water + proton -> Ammonium + Thymine | cytosol | 3.5.4.1 | BQ6123_RS07455 or BQ6123_RS07395 or BQ6123_RS00115 or BQ6123_RS00110 | -
5, 6-Dihydrothymine:NAD+ Oxidoreductase | proton + Nicotinamide adenine dinucleotide - reduced + Thymine -> 5,6-dihydrothymine + Nicotinamide adenine dinucleotide | cytosol | 1.3.1.1 | BQ6123_RS02235 or WP_002382322.1 | -
Dihydropyrimidinase (Dihydrothymine) | 5,6-dihydrothymine + Water -> 3-Ureidoisobutyrate + proton | cytosol | 3.5.2.2 | BQ6123_RS08815 or WP_016616770.1 | -
5-Nucleotidase (UMP) | Water + UMP -> hydrogenphosphate + Uridine | cytosol | 3.1.3.5 | BQ6123_RS10970 | -
5-Nucleotidase (dCMP) | dCMP + Water -> Deoxycytidine + hydrogenphosphate | cytosol | 3.1.3.5, 3.1.3.89 | BQ6123_RS10970 | -
Deoxycytidine Deaminase | Deoxycytidine + Water + proton -> Deoxyuridine + Ammonium | cytosol | 3.5.4.5 | (BQ6123_RS10590 or WP_002356167.1) or BQ6123_RS05170 | -
5-Nucleotidase (CMP) | CMP + Water -> Cytidine + hydrogenphosphate | cytosol | 3.1.3.5, 3.1.3.91 | BQ6123_RS10970 | -
5-Nucleotidase (dTMP) | dTMP + Water -> hydrogenphosphate + Thymidine | cytosol | 3.1.3.35, 3.1.3.5, 3.1.3.89 | BQ6123_RS10970 | -
5, 6-Dihydrouracil:NAD+ Oxidoreductase | 5,6-dihydrouracil + Nicotinamide adenine dinucleotide -> proton + Nicotinamide adenine dinucleotide - reduced + uracil | cytosol | 1.3.1.1 | BQ6123_RS02235 or WP_002382322.1 | -

Genes: WP_010713791.1, BQ6123_RS07455, BQ6123_RS07395, BQ6123_RS00115, BQ6123_RS00110, BQ6123_RS10590, WP_002356167.1, BQ6123_RS05170, BQ6123_RS09290, 1201292.3.3314_10.peg, WP_016616770.1, BQ6123_RS08815, BQ6123_RS11065, BQ6123_RS09340, WP_002356708.1, BQ6123_RS10970, BQ6123_RS10600, WP_002356165.1, BQ6123_RS02235, WP_002382322.1

Subsystem: Pyrimidine catabolism